Path2Models BMID000000141188: Reactions with no subsystem (part 1 of 3)
Organism: Campylobacter lari (strain RM2100 / D67 / ATCC BAA-1060)
449 reactions and 254 genes.

1. methanol:hydrogen-peroxide oxidoreductase, EC 1.11.1.21, 1.11.1.6, 1.11.1.7
   2 H2O + formaldehyde <=> methanol + hydrogen peroxide  (intracellular)
   Genes: Cla_0273

2. MNXR21513_i, EC 3.1.1.85
   H(+) + a pimelyl-[acp] + methanol <=> a pimelyl-[acp] methyl ester + H2O  (intracellular)

3. MNXR21512_i, EC 1.3.1.10
   H(+) + an enoylpimelyl-[acp] methyl ester + NADPH <=> a pimelyl-[acp] methyl ester + NADP(+)  (intracellular)

4. MNXR37828_i, EC 1.14.13.-
   3 H(+) + NADP(+) + divinyl protochlorophyllide a <=> NADPH + 131-oxo-magnesium-protoporphyrin IX 13-monomethyl ester  (intracellular)

5. MNXR37827_i, EC 1.14.13.-
   3 H(+) + NADP(+) + 131-oxo-magnesium-protoporphyrin IX 13-monomethyl ester <=> NADPH + 131-hydroxy-magnesium-protoporphyrin IX 13-monomethyl ester  (intracellular)

6. MNXR52397_i, EC 1.14.13.-
   H2O + NADPH + magnesium-protoporphyrin IX 13-monomethyl ester <=> 3 H(+) + NADP(+) + 131-hydroxy-magnesium-protoporphyrin IX 13-monomethyl ester  (intracellular)

7. MNXR21508_i, EC 1.3.1.10
   H(+) + an enoylglutaryl-[acp] methyl ester + NADPH <=> a glutaryl-[acp] methyl ester + NADP(+)  (intracellular)

8. MNXR37413_i, EC 2.3.1.41
   a 3-oxo-pimelyl-[acp] methyl ester + CO(2) + holo-[acyl-carrier protein] <=> a glutaryl-[acp] methyl ester + a malonyl-[acp]  (intracellular)
   Genes: MetaCyc_GH7X_286_MONOMER or MetaCyc_GH7X_1303_MONOMER or MetaCyc_GH7X_1336_MONOMER

9. MNXR62388_i, EC 2.3.1.180
   a 3-oxo-glutaryl-[acp] methyl ester + CoA + CO(2) <=> a malonyl-[acp] + malonyl-CoA methyl ester  (intracellular)

10. MNXR62017_i, EC 2.3.1.39
   H(+) + holo-[acyl-carrier protein] + malonyl-CoA <=> CoA + a malonyl-[acp]  (intracellular)
   Genes: MetaCyc_GH7X_204_MONOMER

11. MNXR64084_i, EC 2.3.1.41
   a cis-delta15-C34:1-[acp] + a malonyl-[acp] <=> a cis-delta17-3-oxo-C36:1-[acp] + CO(2) + holo-[acyl-carrier protein]  (intracellular)
   Genes: MetaCyc_GH7X_286_MONOMER or MetaCyc_GH7X_1303_MONOMER or MetaCyc_GH7X_1336_MONOMER

12. MNXR64086_i, EC 1.1.1.100
   H(+) + a cis-delta17-3-oxo-C36:1-[acp] + NADPH <=> a cis-delta17-3-hydroxyC36:1-[acp] + NADP(+)  (intracellular)

13. RXN-14014
   (4S)-4-hydroxy-2,3,4,5-tetrahydro-(2S)-dipicolinate + NADPH + H(+) <=> (S)-2,3,4,5-tetrahydrodipicolinate(2-) + NADP(+) + H2O  (intracellular)
   Genes: MetaCyc_GH7X_1407_MONOMER

14. MNXR23894_i
   H(+) + a cis-vaccen-2-enoyl-[acp] + NADPH <=> a cis-vaccenoyl-[acp] + NADP(+)  (intracellular)

15. MNXR37890_i, EC 3.1.2.14
   H(+) + cis-vaccenate + holo-[acyl-carrier protein] <=> a cis-vaccenoyl-[acp] + H2O  (intracellular)

16. MNXR20967_i, EC 1.3.1.10
   H(+) + a trans-Δ3-cis-Δ7-tetradecenoyl-[acp] + NADPH <=> a cis-Δ7-tetradecenoyl-[acp] + NADP(+)  (intracellular)

17. MNXR37316_i, EC 2.3.1.41
   a 3-oxo-cis-Δ9-hexadecenoyl-[acp] + CO(2) + holo-[acyl-carrier protein] <=> a cis-Δ7-tetradecenoyl-[acp] + a malonyl-[acp]  (intracellular)

18. MNXR37315_i, EC 2.3.1.41
   a 3-oxo-cis-Δ7-tetradecenoyl-[acp] + CO(2) + holo-[acyl-carrier protein] <=> a cis-Δ5-dodecenoyl-[acp] + a malonyl-[acp]  (intracellular)
   Genes: MetaCyc_GH7X_286_MONOMER or MetaCyc_GH7X_1303_MONOMER or MetaCyc_GH7X_1336_MONOMER

19. MNXR24132_i, EC 1.3.1.10
   H(+) + a trans-Δ3-cis-Δ5-dodecenoyl-[acp] + NADPH <=> a cis-Δ5-dodecenoyl-[acp] + NADP(+)  (intracellular)

20. MNXR20971_i, EC 1.3.1.10
   H(+) + a trans-Δ3-cis-Δ9-hexadecenoyl-[acp] + NADPH <=> NADP(+) + a palmitoleoyl-[acp]  (intracellular)

21. MNXR36778_i, EC 2.3.1.179
   a 3-oxo-cis-vaccenoyl-[acp] + CO(2) + holo-[acyl-carrier protein] <=> a palmitoleoyl-[acp] + a malonyl-[acp]  (intracellular)

22. MNXR37888_i, EC 3.1.2.14
   H2O + a palmitoleoyl-[acp] <=> H(+) + holo-[acyl-carrier protein] + palmitoleate  (intracellular)

23. MNXR38093_i, EC 2.3.1.191
   H(+) + UDP-2,3-bis(3-hydroxytetradecanoyl)-D-glucosamine(2-) + holo-[acyl-carrier protein] <=> UDP-3-O-[(3R)-3-hydroxytetradecanoyl]-D-glucosamine(1-) + an (3R)-3-hydroxymyristoyl-[acp]  (intracellular)
   Genes: MetaCyc_GH7X_810_MONOMER

24. MNXR23879_i, EC 4.2.1.59
   H2O + a trans tetradec-2-enoyl-[acp] <=> an (3R)-3-hydroxymyristoyl-[acp]  (intracellular)
   Genes: MetaCyc_GH7X_1398_MONOMER

25. MNXR23878_i, EC 1.1.1.100
   H(+) + NADPH + a 3-oxo-myristoyl-[acp] <=> NADP(+) + an (3R)-3-hydroxymyristoyl-[acp]  (intracellular)

26. MNXR38095_i, EC 2.3.1.129
   UDP-N-acetyl-alpha-D-glucosamine(2-) + an (3R)-3-hydroxymyristoyl-[acp] <=> UDP-3-O-[(3R)-3-hydroxytetradecanoyl]-N-acetyl-alpha-D-glucosamine + holo-[acyl-carrier protein]  (intracellular)
   Genes: MetaCyc_GH7X_1397_MONOMER

27. MNXR64009_i, EC 2.3.1.41
   a cis-delta17-C36:1-[acp] + a malonyl-[acp] <=> a cis-delta19-3-oxo-C38:1-[acp] + CO(2) + holo-[acyl-carrier protein]  (intracellular)
   Genes: MetaCyc_GH7X_286_MONOMER or MetaCyc_GH7X_1303_MONOMER or MetaCyc_GH7X_1336_MONOMER

28. MNXR64012_i, EC 1.1.1.100
   H(+) + a cis-delta19-3-oxo-C38:1-[acp] + NADPH <=> a cis-delta19-3-hydroxyC38:1-[acp] + NADP(+)  (intracellular)

29. MNXR20331_i, EC 1.3.1.10
   H(+) + a trans-2-enoyl-[acyl-carrier protein] + NADPH <=> NADP(+) + a 2,3,4-saturated fatty acyl-[acp]  (intracellular)

30. MNXR36837_i, EC 2.3.1.41
   CO(2) + a 3-oxoacyl-[acp] + holo-[acyl-carrier protein] <=> a 2,3,4-saturated fatty acyl-[acp] + a malonyl-[acp]  (intracellular)
   Genes: MetaCyc_GH7X_1312_MONOMER or MetaCyc_GH7X_286_MONOMER or MetaCyc_GH7X_1303_MONOMER or MetaCyc_GH7X_1336_MONOMER

31. MNXR20330_i, EC 1.3.1.9
   H(+) + NADH(2-) + a trans-2-enoyl-[acyl-carrier protein] <=> a 2,3,4-saturated fatty acyl-[acp] + NAD(+)  (intracellular)

32. MNXR63931_i, EC 2.3.1.51
   a 1,2-diacylglycerol-3-phosphate + holo-[acyl-carrier protein] <=> 1-acyl-sn-glycerol 3-phosphate + a 2,3,4-saturated fatty acyl-[acp]  (intracellular)
   Genes: MetaCyc_GH7X_704_MONOMER

33. acyl-ACP:sn-glycerol-3-phosphate 1-O-acyltransferase, EC 2.3.1.15
   sn-glycerol 3-phosphate(2-) + acyl-[acyl-carrier protein] <=> 1-acyl-sn-glycerol 3-phosphate + holo-[acyl-carrier protein]  (intracellular)
   Genes: MetaCyc_GH7X_1335_MONOMER

34. acyl-ACP:1-acyl-sn-glycerol-3-phosphate 2-O-acyltransferase, EC 2.3.1.51
   a 1,2-diacylglycerol-3-phosphate + holo-[acyl-carrier protein] <=> 1-acyl-sn-glycerol 3-phosphate + acyl-[acyl-carrier protein]  (intracellular)
   Genes: MetaCyc_GH7X_704_MONOMER

35. RXN-13835
   acyl-[acyl-carrier protein] + a reduced flavodoxin + dioxygen <=> a 7-hydroxy-long-chain acyl-[acp]: + an oxidized flavodoxin + H2O  (intracellular)

36. RXN-13837
   7-oxoheptanoyl-[acyl-carrier-protein]: + an oxidized flavodoxin + H2O <=> a pimelyl-[acp] + a reduced flavodoxin + H(+)  (intracellular)

37. RXN-13834
   acyl-[acyl-carrier protein] + 2 a reduced flavodoxin + 3 dioxygen <=> a pimelyl-[acp] + an n-alkanal + 2 an oxidized flavodoxin + 3 H2O + H(+)  (intracellular)

38. MNXR37414_i, EC 2.3.1.47
   H(+) + a pimelyl-[acp] + L-alanine zwitterion <=> 8-amino-7-oxononanoic acid zwitterion + CO(2) + holo-[acyl-carrier protein]  (intracellular)
   Genes: MetaCyc_GH7X_1385_MONOMER

39. MNXR64020_i, EC 2.3.1.41
   a cis-delta11-3-oxo-C30:1-[acp] + CO(2) + holo-[acyl-carrier protein] <=> a cis-delta9-C28:1-[acp] + a malonyl-[acp]  (intracellular)
   Genes: MetaCyc_GH7X_286_MONOMER or MetaCyc_GH7X_1303_MONOMER or MetaCyc_GH7X_1336_MONOMER

40. MNXR64045_i, EC 2.3.1.41
   a cis-delta5-C24:1-[acp] + a malonyl-[acp] <=> a cis-delta7-3-oxo-C26:1-[acp] + CO(2) + holo-[acyl-carrier protein]  (intracellular)
   Genes: MetaCyc_GH7X_286_MONOMER or MetaCyc_GH7X_1303_MONOMER or MetaCyc_GH7X_1336_MONOMER

41. MNXR64052_i, EC 1.1.1.100
   H(+) + a cis-delta7-3-oxo-C26:1-[acp] + NADPH <=> a cis-delta7-3-hydroxyC26:1-[acp] + NADP(+)  (intracellular)

42. MNXR62701_i
   H(+) + NADPH + selenodiglutathione(2-) <=> H(+) + NADP(+) + glutathione + glutathioselenol(1-)  (intracellular)

43. MNXR62703_i
   H(+) + NADPH + glutathioselenol(1-) <=> NADP(+) + glutathione + hydrogen selenide  (intracellular)

44. MNXR62674_i, EC 1.8.4.9
   3 H(+) + selenous acid + AMP + glutathione disulfide(2-) <=> 2 H(+) + adenosine 5'-phosphoselenate + 2 glutathione  (intracellular)

45. MNXR3146_i, EC 1.1.1.86
   H(+) + (S)-2-hydroxy-2-ethyl-3-oxobutanoate + NADPH <=> (2R,3R)-2,3-dihydroxy-3-methylpentanoate + NADP(+)  (intracellular)
   Genes: MetaCyc_GH7X_947_MONOMER

46. MNXR62989_i, EC 1.1.1.100
   H(+) + NADPH + 3-oxo-docosapentaenoyl-CoA <=> NADP(+) + 3-hydroxy-docosapentaenoyl-CoA  (intracellular)
   Genes: MetaCyc_GH7X_269_MONOMER

47. MNXR21506_i, EC 1.1.1.100
   H(+) + a 3-oxo-glutaryl-[acp] methyl ester + NADPH <=> a 3R-hydroxyglutaryl-[acp] methyl ester + NADP(+)  (intracellular)
   Genes: MetaCyc_GH7X_269_MONOMER

48. MNXR21507_i, EC 4.2.1.59
   a 3R-hydroxyglutaryl-[acp] methyl ester <=> an enoylglutaryl-[acp] methyl ester + H2O  (intracellular)

49. RXN-14050
   1-pyrroline-3-hydroxy-5-carboxylate + NADP(+) + 2 H2O <=> NADPH + H(+) + 4-hydroxy-L-glutamate: C5H8NO5  (intracellular)
   Genes: MetaCyc_GH7X_362_MONOMER

50. MNXR19616_i, EC 1.1.1.100
   H(+) + NADPH + a 3-oxoacyl-[acp] <=> NADP(+) + a (3R)-3-hydroxyacyl-[acyl-carrier protein]  (intracellular)
   Genes: MetaCyc_GH7X_269_MONOMER

51. MNXR19611_i, EC 4.2.1.59
   H2O + a trans-2-enoyl-[acyl-carrier protein] <=> a (3R)-3-hydroxyacyl-[acyl-carrier protein]  (intracellular)

52. MNXR23888_i, EC 1.1.1.100
   H(+) + a 3-oxo-petroslinoyl-[acp] + NADPH <=> a (R)-3-hydroxypetroselinoyl-[acp] + NADP(+)  (intracellular)

53. MNXR64039_i, EC 1.1.1.100
   H(+) + a cis-delta13-3-oxo-C32:1-[acp] + NADPH <=> a cis-delta13-3-hydroxyC32:1-[acp] + NADP(+)  (intracellular)

54. MNXR9994_i, EC 1.1.1.201
   H(+) + 3alpha,12alpha-dihydroxy-7-oxo-5beta-cholanate + NADPH <=> 7-epicholate + NADP(+)  (intracellular)

55. MNXR64051_i, EC 1.1.1.100
   H(+) + a cis-delta15-3-oxo-C34:1-[acp] + NADPH <=> a cis-delta15-3-hydroxyC34:1-[acp] + NADP(+)  (intracellular)

56. MNXR64059_i, EC 1.1.1.100
   H(+) + a cis,cis-delta19,37-3-oxo-C56:2-[acp] + NADPH <=> a cis,cis-delta19,37-3-hydroxy-C56:2-[acp] + NADP(+)  (intracellular)
   Genes: MetaCyc_GH7X_269_MONOMER

57. 12beta-hydroxysteroid:NADP+ 12-oxidoreductase, EC 1.1.1.238
   H(+) + 3alpha,7alpha-dihydroxy-12-oxo-5beta-cholanate + NADPH <=> 3alpha,7alpha,12beta-trihydroxy-5beta-cholanate + NADP(+)  (intracellular)

58. 3alpha,7alpha,12alpha-trihydroxy-5beta-cholanate:NADP+ 12-oxidoreductase, EC 1.1.1.176
   H(+) + 3alpha,7alpha-dihydroxy-12-oxo-5beta-cholanate + NADPH <=> cholate + NADP(+)  (intracellular)

59. 3alpha,7alpha,12alpha-Trihydroxy-5beta-cholanate:NAD+ 7-oxidoreductase, EC 1.1.1.159
   H(+) + NADH(2-) + 3alpha,12alpha-dihydroxy-7-oxo-5beta-cholanate <=> cholate + NAD(+)  (intracellular)
   Genes: MetaCyc_GH7X_624_MONOMER

60. MNXR21502_i, EC 1.1.1.-
   H(+) + NADH(2-) + 3-dehydrocholate <=> cholate + NAD(+)  (intracellular)

61. 2-Oxoglutarate dehydrogenase complex, EC 1.2.1.52, 1.2.4.2, 1.8.1.4, 2.3.1.61
   CoA + 2-oxoglutarate + NAD(+) <=> NADH(2-) + CO(2) + succinyl-CoA(5-)  (intracellular)
   Genes: Cla_0814 or Cla_0815 or Cla_0816 or Cla_0817

62. 2-oxoglutarate:[dihydrolipoyllysine-residue succinyltransferase]-lipoyllysine 2-oxidoreductase (decarboxylating, acceptor-succinylating), EC 1.2.4.2
   2 H(+) + 2-oxoglutarate + Enzyme N6-(lipoyl)lysine <=> CO(2) + [Dihydrolipoyllysine-residue succinyltransferase] S-succinyldihydrolipoyllysine  (intracellular)
   Genes: Cla_0814 or Cla_0815 or Cla_0816 or Cla_0817

63. R09094
   H(+) + formate <=> CO(2) + H2  (intracellular)
   Genes: Cla_0355 or Cla_0358 or Cla_0359 or MetaCyc_GH7X_357_MONOMER

64. MNXR63289_i
   H(+) + 2-acetyllactate + an oxidized electron acceptor <=> CO(2) + butane-2,3-dione + AH2  (intracellular)

65. succinate:acceptor oxidoreductase, EC 1.3.99.1
   AH2 + fumarate(2-) <=> succinate(2-) + an oxidized electron acceptor  (intracellular)
   Genes: Cla_0333 or Cla_0334 or Cla_0335 or MetaCyc_GH7X_332_MONOMER or MetaCyc_GH7X_333_MONOMER or MetaCyc_GH7X_334_MONOMER

66. ammonia monooxygenase, EC 1.14.99.39
   H2O + hydroxylamine + an oxidized electron acceptor <=> NH4(+) + AH2 + dioxygen  (intracellular)

67. NADH:acceptor oxidoreductase, EC 1.6.99.3, 1.6.99.5
   H(+) + NADH(2-) + an oxidized electron acceptor <=> AH2 + NAD(+)  (intracellular)
   Genes: MetaCyc_GH7X_907_MONOMER or MetaCyc_GH7X_1430_MONOMER or MetaCyc_GH7X_1431_MONOMER or MetaCyc_GH7X_1432_MONOMER or MetaCyc_GH7X_1433_MONOMER or MetaCyc_GH7X_1434_MONOMER or MetaCyc_GH7X_1435_MONOMER or MetaCyc_GH7X_1436_MONOMER or MetaCyc_GH7X_1437_MONOMER or MetaCyc_GH7X_1438_MONOMER or MetaCyc_GH7X_1439_MONOMER or MetaCyc_GH7X_1440_MONOMER or MetaCyc_GH7X_1441_MONOMER or MetaCyc_GH7X_1442_MONOMER or MetaCyc_GH7X_1443_MONOMER

68. formate:acceptor oxidoreductase, EC 1.1.99.33
   H(+) + formate + an oxidized electron acceptor <=> CO(2) + AH2  (intracellular)
   Genes: MetaCyc_GH7X_354_MONOMER

69. MNXR57578_i, EC 4.1.99.19
   2 H(+) + 2-iminoacetate + 5'-deoxyadenosine + L-methionine zwitterion + 4-methylphenol + an oxidized electron acceptor <=> S-adenosyl-L-methionine + AH2 + L-tyrosine zwitterion  (intracellular)
   Genes: MetaCyc_GH7X_1145_MONOMER

70. MNXR62055_i, EC 1.14.-.-
   H2O + 3-demethylubiquinol-8 + an oxidized electron acceptor <=> 5-methoxy-2-methyl-3-octaprenylhydroquinone + AH2 + dioxygen  (intracellular)

71. MNXR36762_i, EC 2.1.1.201
   H(+) + 5-methoxy-2-methyl-3-octaprenylhydroquinone + S-adenosyl-L-homocysteine <=> S-adenosyl-L-methionine + 6-methoxy-2-octaprenylhydroquinone  (intracellular)
   Genes: MetaCyc_GH7X_1350_MONOMER

72. MNXR36761_i, EC 1.14.13.-
   H2O + NADP(+) + 6-methoxy-2-octaprenylhydroquinone <=> H(+) + 2-methoxy-6-(all-trans-octaprenyl)phenol + dioxygen + NADPH  (intracellular)

73. MNXR22215_i
   2 Fe(2+) + 2 dioxygen <=> 2 Fe(3+) + 2 superoxide  (intracellular)

74. MNXR62621_i
   H(+) + Fe(2+) + hydrogen peroxide <=> Fe(3+) + H2O + hydroxyl  (intracellular)

75. MNXR62372_i
   H(+) + 8-oxo-dGTP <=> dGTP(3-) + hydroxyl  (intracellular)

76. MNXR62371_i
   H(+) + 8-oxo-GTP <=> GTP + hydroxyl  (intracellular)

77. MNXR24366_i
   H2O + dGTP(3-) + an oxidized flavodoxin <=> a reduced flavodoxin + GTP  (intracellular)

78. RXN-13991
   a 7,8-dihydroxy-long-chain acyl-[acp]: + dioxygen + a reduced flavodoxin <=> 7-oxoheptanoyl-[acyl-carrier-protein]: + an n-alkanal + 2 H2O + an oxidized flavodoxin  (intracellular)

79. RXN-13836
   a 7-hydroxy-long-chain acyl-[acp]: + a reduced flavodoxin + dioxygen <=> a 7,8-dihydroxy-long-chain acyl-[acp]: + an oxidized flavodoxin + H2O  (intracellular)

80. MNXR24364_i
   H2O + an oxidized flavodoxin + dUTP(3-) <=> UTP (3-) + a reduced flavodoxin  (intracellular)

81. MNXR24363_i
   H2O + dCTP(3-) + an oxidized flavodoxin <=> a reduced flavodoxin + CTP(3-)  (intracellular)

82. MNXR49917_i, EC 1.97.1.4
   S-adenosyl-L-methionine + a reduced flavodoxin + a [formate C acetyltransferase]-glycine <=> a [formate C acetyltransferase]-glycin -2-yl radical + a flavodoxin semiquinone + 5'-deoxyadenosine + L-methionine zwitterion  (intracellular)
   Genes: MetaCyc_GH7X_49_MONOMER

83. MNXR49040_i, EC 2.8.1.6
   H(+) + biotin + 2 5'-deoxyadenosine + 2 L-methionine zwitterion + an unsulfurated sulfur acceptor <=> dethiobiotin(1-) + 2 S-adenosyl-L-methionine + S-sulfanyl-[acceptor]  (intracellular)
   Genes: MetaCyc_GH7X_160_MONOMER

84. MNXR49618_i
   an L-cysteine desulfurase + S-sulfanyl-[acceptor] <=> an [L-cysteine desulfurase]-S-sulfanyl-L-cysteine + a sulfur acceptor  (intracellular)
   Genes: MetaCyc_GH7X_1484_MONOMER

85. MNXR24160_i, EC 2.8.1.7
   L-cysteine zwitterion + an L-cysteine desulfurase <=> L-alanine zwitterion + an [L-cysteine desulfurase]-S-sulfanyl-L-cysteine  (intracellular)
   Genes: MetaCyc_GH7X_1484_MONOMER

86. MNXR22265_i
   AMP + an L-cysteine desulfurase + a thiocarboxy-adenylated-[ThiS-Protein] <=> an [L-cysteine desulfurase]-S-sulfanyl-L-cysteine + a carboxy-adenylated-[ThiS sulfur-carrier protein]  (intracellular)

87. MNXR24017_i, EC 2.7.7.73
   diphosphate(3-) + a carboxy-adenylated-[ThiS sulfur-carrier protein] <=> a ThiS sulfur-carrier protein + ATP  (intracellular)

88. MNXR24802_i, EC 2.8.1.10
   2-iminoacetate + 1-deoxy-D-xylulose 5-phosphate(2-) + a thiocarboxy-adenylated-[ThiS-Protein] <=> a ThiS sulfur-carrier protein + 2 H2O + (R,Z)- 2-(2-carboxy-4-methylthiazol-5(2H)-ylidene)ethyl phosphate  (intracellular)
   Genes: MetaCyc_GH7X_1146_MONOMER

89. MNXR62641_i, EC 2.5.1.3
   2 H(+) + 2-Methyl-4-amino-5-hydroxymethylpyrimidine diphosphate + (R,Z)- 2-(2-carboxy-4-methylthiazol-5(2H)-ylidene)ethyl phosphate <=> diphosphate(3-) + CO(2) + thiamine(1+) monophosphate(2-)  (intracellular)
   Genes: MetaCyc_GH7X_1120_MONOMER

90. MNXR63219_i
   H(+) + a 2(R)-hydroperoxy fatty acid <=> CO(2) + H2O + fatty aldehyde  (intracellular)

91. MNXR57132_i, EC 1.2.7.4
   H(+) + CO(2) + reduced ferredoxin <=> oxidized ferredoxin + H2O + carbon monoxide  (intracellular)

92. MNXR61853_i, EC 2.3.1.169
   CoA + a [methyl-Co(III) corrinoid Fe-S protein] + carbon monoxide <=> acetyl-CoA(4-) + a [Co(I) corrinoid Fe-S protein]  (intracellular)

93. MNXR20546_i, EC 2.1.1.258
   5-methyltetrahydrofolate(2-) + a [Co(I) corrinoid Fe-S protein] <=> (6S)-5,6,7,8-tetrahydrofolate + a [methyl-Co(III) corrinoid Fe-S protein]  (intracellular)

94. MNXR20390_i, EC 2.1.2.10
   a [glycine-cleavage complex H protein] N6-aminomethyldihydrolipoyl-L-lysine + (6S)-5,6,7,8-tetrahydrofolate <=> a [glycine-cleavage complex H protein] N6-dihydrolipoyl-L-lysine + NH4(+) + (6R)-5,10-methylenetetrahydrofolate  (intracellular)

95. MNXR23378_i, EC 1.8.1.4
   H(+) + NADH(2-) + a [glycine-cleavage complex H protein] N6-lipoyl-L-lysine <=> a [glycine-cleavage complex H protein] N6-dihydrolipoyl-L-lysine + NAD(+)  (intracellular)

96. L-Histidinol:NAD+ oxidoreductase, EC 1.1.1.23
   3 H(+) + 2 NADH(2-) + L-histidine zwitterion <=> L-histidinol(1+) + H2O + 2 NAD(+)  (intracellular)
   Genes: Cla_0098 or MetaCyc_GH7X_98_MONOMER

97. MNXR61938_i, EC 6.5.1.2
   DNA + NAD(+) + (deoxynucleotides)(m) <=> AMP + beta-nicotinamide D-ribonucleotide + (deoxynucleotides)(m)  (intracellular)
   Genes: MetaCyc_GH7X_36_MONOMER or MetaCyc_GH7X_672_MONOMER

98. MNXR61937_i, EC 6.5.1.1
   diphosphate(3-) + AMP + deoxyribonucleotide <=> deoxyribonucleotide + ATP + (deoxynucleotides)(m)  (intracellular)
   Genes: MetaCyc_GH7X_36_MONOMER

99. MNXR22917_i, EC 1.8.1.4
   H(+) + NADH(2-) + a [2-oxoglutarate dehydrogenase E2 protein] N6-lipoyl-L-lysine <=> a [2-oxoglutarate dehydrogenase E2 protein] N6-dihydrolipoyl-L-lysine + NAD(+)  (intracellular)

100. MNXR63852_i, EC 2.3.1.61
   H(+) + a [2-oxoglutarate dehydrogenase E2 protein] N6-dihydrolipoyl-L-lysine + succinyl-CoA <=> CoA + a [2-oxoglutarate dehydrogenase E2 protein] N6-S-succinyldihydrolipoyl-L-lysine  (intracellular)

101. MNXR19607_i, EC 1.2.4.2
   2 H(+) + a [2-oxoglutarate dehydrogenase E2 protein] N6-lipoyl-L-lysine + 2-oxoglutarate <=> a [2-oxoglutarate dehydrogenase E2 protein] N6-S-succinyldihydrolipoyl-L-lysine + CO(2)  (intracellular)

102. MNXR61625_i
   CoA + 2-oxoglutarate + NAD(+) <=> NADH(2-) + CO(2) + succinyl-CoA  (intracellular)

103. MNXR64196_i, EC 2.3.1.117
   H2O + (S)-2,3,4,5-tetrahydrodipicolinate(2-) + succinyl-CoA <=> CoA + L-2-succinylamino-6-oxoheptanedioate(3-)  (intracellular)
   Genes: MetaCyc_GH7X_247_MONOMER

104. MNXR61480_i, EC 1.2.7.3
   CO(2) + 2 reduced ferredoxin + succinyl-CoA <=> CoA + 2 oxidized ferredoxin + 2-oxoglutarate  (intracellular)
   Genes: MetaCyc_GH7X_813_MONOMER or MetaCyc_GH7X_814_MONOMER or MetaCyc_GH7X_815_MONOMER or MetaCyc_GH7X_816_MONOMER

105. L-Lysine:2-oxoglutarate 6-aminotransferase, EC 2.6.1.36
   2-oxoglutarate + L-lysinium(1+) <=> allysine zwitterion + L-glutamate  (intracellular)
   Genes: MetaCyc_GH7X_1387_MONOMER

106. MNXR37110_i, EC 6.3.2.17
   ATP + an N10-formyl-tetrahydrofolate + L-glutamate <=> ADP + an N10-formyl-tetrahydrofolate + phosphate  (intracellular)
   Genes: MetaCyc_GH7X_1040_MONOMER

107. MNXR37935_i, EC 6.3.2.17
   a 5,10-methylene-tetrahydrofolate + ATP + L-glutamate <=> a 5,10-methylene-tetrahydrofolate + ADP + phosphate  (intracellular)
   Genes: MetaCyc_GH7X_1040_MONOMER

108. MNXR37108_i, EC 6.3.2.17
   a tetrahydrofolate-glutamate + ATP + L-glutamate <=> a tetrahydrofolate-glutamate + ADP + phosphate  (intracellular)
   Genes: MetaCyc_GH7X_1040_MONOMER

109. MNXR63001_i
   L-glutamate + N-acetylglutaminylglutamine amide <=> L-glutamine zwitterion + N-acetylglutaminylglutamine  (intracellular)
   Genes: MetaCyc_GH7X_314_MONOMER

110. MNXR63000_i
   H(+) + CoA + H2O + N-acetylglutaminylglutamine <=> acetyl-CoA(4-) + 2 L-glutamine zwitterion  (intracellular)

111. Acetyl-CoA:carbon-dioxide ligase (ADP-forming), EC 6.4.1.2
   acetyl-CoA(4-) + Carboxybiotin-carboxyl-carrier protein <=> malonyl-CoA(5-) + Holo-[carboxylase]  (intracellular)
   Genes: Cla_0214 or Cla_0287 or Cla_1295 or Cla_1296

112. biotin-carboxyl-carrier-protein:carbon-dioxide ligase (ADP-forming), EC 6.3.4.14
   ATP + bicarbonate + Holo-[carboxylase] <=> Carboxybiotin-carboxyl-carrier protein + ADP + phosphate  (intracellular)
   Genes: Cla_1295 or Cla_0214 or Cla_0287 or Cla_1296

113. MNXR19386_i, EC 2.3.1.180
   CoA + CO(2) + an acetoacetyl-[acp] <=> acetyl-CoA(4-) + a malonyl-[acp]  (intracellular)
   Genes: MetaCyc_GH7X_1312_MONOMER

114. MNXR37885_i, EC 2.3.1.41
   CO(2) + a 3-oxo-palmitoyl-[acp] + holo-[acyl-carrier protein] <=> a myristoyl-[acp] + a malonyl-[acp]  (intracellular)
   Genes: MetaCyc_GH7X_286_MONOMER or MetaCyc_GH7X_1303_MONOMER or MetaCyc_GH7X_1336_MONOMER

115. MNXR63797_i, EC 2.3.1.41
   H(+) + a myristoyl-[acp] + malonyl-CoA <=> CoA + CO(2) + a 3-oxo-palmitoyl-[acp]  (intracellular)
   Genes: MetaCyc_GH7X_286_MONOMER or MetaCyc_GH7X_1303_MONOMER or MetaCyc_GH7X_1336_MONOMER

116. MNXR23882_i, EC 1.1.1.100
   H(+) + NADPH + a 3-oxo-palmitoyl-[acp] <=> an (R)-3-hydroxypalmitoyl-[acp] + NADP(+)  (intracellular)

117. MNXR20008_i, EC 4.2.1.59
   H2O + a trans hexadecenoyl-[acp] <=> an (R)-3-hydroxypalmitoyl-[acp]  (intracellular)

118. MNXR64065_i, EC 1.1.1.100
   H(+) + a cis,cis-delta15,27-3-oxo-C46:2-[acp] + NADPH <=> a cis,cis-delta15,27-3-hydroxyC46:2-[acp] + NADP(+)  (intracellular)
   Genes: MetaCyc_GH7X_269_MONOMER

119. MNXR64073_i, EC 1.1.1.100
   H(+) + a cis,cis-delta9,27-3-oxo-C46:2-[acp] + NADPH <=> a cis,cis-delta9,27-3-hydroxyC46:2-[acp] + NADP(+)  (intracellular)
   Genes: MetaCyc_GH7X_269_MONOMER

120. MNXR24130_i, EC 1.1.1.100
   H(+) + a 3-oxo-cis-Δ5-dodecenoyl-[acp] + NADPH <=> a 3R-hydroxy cis Δ5-dodecenoyl-[acp] + NADP(+)  (intracellular)
   Genes: MetaCyc_GH7X_269_MONOMER

121. MNXR24131_i, EC 4.2.1.59
   a trans-Δ3-cis-Δ5-dodecenoyl-[acp] + H2O <=> a 3R-hydroxy cis Δ5-dodecenoyl-[acp]  (intracellular)

122. MNXR64011_i, EC 1.1.1.100
   H(+) + a cis,cis-delta13,31-3-oxo-C50:2-[acp] + NADPH <=> a cis,cis-delta13,31-3-hydroxy C50:2-[acp] + NADP(+)  (intracellular)
   Genes: MetaCyc_GH7X_269_MONOMER

123. MNXR24442_i, EC 1.1.1.100
   NADPH + a 3-oxo-behenoyl-[acp] <=> NADP(+) + a (R)-3-hydroxybehenoyl-[acp]  (intracellular)
   Genes: MetaCyc_GH7X_269_MONOMER

124. MNXR23868_i, EC 1.1.1.100
   H(+) + NADPH + a 3-oxo-octanoyl-[acp] <=> a (R)-3-hydroxyoctanoyl-[acp] + NADP(+)  (intracellular)

125. MNXR20007_i, EC 4.2.1.59
   H2O + a trans oct-2-enoyl-[acp] <=> a (R)-3-hydroxyoctanoyl-[acp]  (intracellular)

126. MNXR64037_i, EC 1.1.1.100
   H(+) + a cis,cis-delta9,21-3-oxo-C40:2-[acp] + NADPH <=> a cis,cis-delta9,21-3-hydroxyC40:2-[acp] + NADP(+)  (intracellular)
   Genes: MetaCyc_GH7X_269_MONOMER

127. MNXR5632_i, EC 1.1.1.-, 1.1.1.42
   H(+) + oxalatosuccinate(3-) + NADPH <=> D-threo-isocitrate(3-) + NADP(+)  (intracellular)

128. MNXR3069_i, EC 1.1.1.42
   D-threo-isocitrate(3-) + NADP(+) <=> CO(2) + 2-oxoglutarate + NADPH  (intracellular)

129. MNXR20389_i, EC 1.4.4.2
   glycine + a [glycine-cleavage complex H protein] N6-lipoyl-L-lysine <=> a [glycine-cleavage complex H protein] N6-aminomethyldihydrolipoyl-L-lysine + CO(2)  (intracellular)

130. MNXR63788_i, EC 2.3.1.41
   H(+) + a palmitoyl-[acp] + malonyl-CoA <=> a 3-oxo-stearoyl-[acp] + CoA + CO(2)  (intracellular)
   Genes: MetaCyc_GH7X_286_MONOMER or MetaCyc_GH7X_1303_MONOMER or MetaCyc_GH7X_1336_MONOMER

131. RXN3O-1803
   a palmitoyl-[acp] + a malonyl-[acp] <=> a 3-oxo-stearoyl-[acp] + CO(2) + holo-[acyl-carrier protein]  (intracellular)

132. MNXR23932_i, EC 1.1.1.100
   H(+) + a 3-oxo-stearoyl-[acp] + NADPH <=> a (R)-3-hydroxystearoyl-[acp] + NADP(+)  (intracellular)

133. MNXR23933_i, EC 4.2.1.59
   a trans-octadec-2-enoyl-[acp] + H2O <=> a (R)-3-hydroxystearoyl-[acp]  (intracellular)

134. MNXR23871_i, EC 1.1.1.100
   H(+) + NADPH + a 3-oxo-decanoyl-[acp] <=> NADP(+) + an (R)-3-hydroxydecanoyl-[acp]  (intracellular)

135. MNXR20342_i, EC 4.2.1.59
   H2O + a trans-Δ2-decenoyl-[acp] <=> an (R)-3-hydroxydecanoyl-[acp]  (intracellular)

136. MNXR64025_i, EC 1.1.1.100
   H(+) + a cis,cis-delta17,35-3-oxo-C54:2-[acp] + NADPH <=> a cis,cis-delta17,35-3-hydroxyC54:2-[acp] + NADP(+)  (intracellular)
   Genes: MetaCyc_GH7X_269_MONOMER

137. MNXR64058_i, EC 1.1.1.100
   H(+) + a cis,cis-delta5,17-3-oxo-C36:2-[acp] + NADPH <=> a cis,cis-delta5,17-3-hydroxyC36:2[acp] + NADP(+)  (intracellular)
   Genes: MetaCyc_GH7X_269_MONOMER

138. MNXR23874_i, EC 1.1.1.100
   H(+) + NADPH + a 3-oxo-dodecanoyl-[acp] <=> a (R)-3-hydroxydodecanoyl-[acp] + NADP(+)  (intracellular)

139. MNXR23875_i, EC 4.2.1.59
   H2O + a trans dodec-2-enoyl-[acp] <=> a (R)-3-hydroxydodecanoyl-[acp]  (intracellular)

140. MNXR64075_i, EC 1.1.1.100
   H(+) + a cis,cis-delta11,23-3-oxo-C42:2-[acp] + NADPH <=> a cis,cis-delta11,23-3-hydroxyC42:2-[acp] + NADP(+)  (intracellular)
   Genes: MetaCyc_GH7X_269_MONOMER

141. MNXR23861_i, EC 1.1.1.100
   H(+) + NADPH + an acetoacetyl-[acp] <=> NADP(+) + a (R)-3-hydroxybutanoyl-[acp]  (intracellular)
   Genes: MetaCyc_GH7X_269_MONOMER

142. MNXR20006_i, EC 4.2.1.59
   H2O + a crotonyl-[acp] <=> a (R)-3-hydroxybutanoyl-[acp]  (intracellular)

143. protein-dithiol:NADP+ oxidoreductase, EC 1.8.1.8
   H(+) + [protein]-disulfide + NADPH <=> [protein]-dithiol + NADP(+)  (intracellular)
   Genes: MetaCyc_GH7X_905_MONOMER or MetaCyc_GH7X_1410_MONOMER

144. MNXR62733_i, EC 1.1.1.100
   H(+) + NADPH + 3-oxo-eicosatrienoyl-CoA <=> NADP(+) + 3-hydroxy-eicosatrienoyl-CoA  (intracellular)
   Genes: MetaCyc_GH7X_269_MONOMER

145. MNXR23864_i, EC 1.1.1.100
   H(+) + NADPH + a 3-oxo-hexanoyl-[acp] <=> an (R)-3-hydroxyhexanoyl-[acp] + NADP(+)  (intracellular)

146. MNXR23865_i, EC 4.2.1.59
   H2O + a trans hex-2-enoyl-[acp] <=> an (R)-3-hydroxyhexanoyl-[acp]  (intracellular)

147. MNXR20969_i, EC 1.1.1.100
   H(+) + a 3-oxo-cis-Δ9-hexadecenoyl-[acp] + NADPH <=> a 3R-hydroxy cis Δ9-hexadecenoyl-[acp] + NADP(+)  (intracellular)

148. MNXR20970_i, EC 4.2.1.59
   a 3R-hydroxy cis Δ9-hexadecenoyl-[acp] <=> a trans-Δ3-cis-Δ9-hexadecenoyl-[acp] + H2O  (intracellular)

149. MNXR62742_i, EC 1.1.1.100
   H(+) + NADPH + a 3-oxo-docosapentaenoyl [acp] <=> NADP(+) + 3R-hydroxy-docosapentaenoyl [acp]  (intracellular)

150. MNXR64056_i, EC 1.1.1.100
   H(+) + a cis,cis-delta7,25-3-oxo-C44:2-[acp] + NADPH <=> a cis,cis-delta7,25-3-hydroxyC44:2-[acp] + NADP(+)  (intracellular)
   Genes: MetaCyc_GH7X_269_MONOMER

151. MNXR64080_i, EC 1.1.1.100
   H(+) + a cis-delta5-3-oxo-C24:1-[acp] + NADPH <=> a cis-delta5-3-hydroxyC24:1-[acp] + NADP(+)  (intracellular)

152. MNXR64017_i, EC 1.1.1.100
   H(+) + a cis,cis-delta15,33-3-oxo-C52:2-[acp] + NADPH <=> a cis,cis-delta15,33-3-hydroxy C52:2-[acp] + NADP(+)  (intracellular)
   Genes: MetaCyc_GH7X_269_MONOMER

153. primary_alcohol:NADP+ oxidoreductase, EC 1.1.1.2, 1.1.1.71
   H(+) + aldehyde + NADPH <=> NADP(+) + a primary alcohol  (intracellular)
   Genes: MetaCyc_GH7X_342_MONOMER

154. phosphate-monoester phosphohydrolase, EC 3.1.3.1, 3.1.3.2
   a primary alcohol + phosphate <=> phosphate monoester (0) + H2O  (intracellular)
   Genes: MetaCyc_GH7X_1379_MONOMER

155. MNXR61450_i, EC 1.11.1.15
   [protein]-disulfide + H2O + a primary alcohol <=> alkyl hydroperoxide + 2 peptidyl-cysteine  (intracellular)
   Genes: MetaCyc_GH7X_1330_MONOMER

156. MNXR63926_i, EC 1.11.1.15
   thioredoxin + alkyl hydroperoxide <=> thioredoxin disulfide + H2O + a primary alcohol  (intracellular)
   Genes: MetaCyc_GH7X_782_MONOMER or MetaCyc_GH7X_1220_MONOMER or MetaCyc_GH7X_1330_MONOMER